One subsystem of Path2Models BMID000000140646, a genome-scale metabolic model of Erwinia amylovora (strain ATCC 49946 / CCPPB 0273 / Ea273 / 27-3): 47 reactions and 71 genes.
The model assigns no subsystems; reactions are grouped by the KEGG pathway of their KEGG reaction, so a group may be only a fragment of its pathway. Arrows are two-way because the pipeline did not curate directions.

- D-fructofuranose 1,6-bisphosphate(4-) <=> D-glyceraldehyde 3-phosphate + glycerone phosphate in the intracellular. D-fructose-1,6-bisphosphate D-glyceraldehyde-3-phosphate-lyase (glycerone-phosphate-forming) (EC 4.1.2.13), encoded by EAM_2811 or MetaCyc_GJAV_929_MONOMER.
- H(+) + NADH(2-) + 3-phosphonato-D-glyceroyl phosphate(4-) <=> D-glyceraldehyde 3-phosphate + NAD(+) + phosphate in the intracellular. D-glyceraldehyde-3-phosphate:NAD+ oxidoreductase (phosphorylating) (EC 1.2.1.12, 1.2.1.13, 1.2.1.59), encoded by EAM_1931 or MetaCyc_GJAV_1995_MONOMER.
- glycerone phosphate <=> D-glyceraldehyde 3-phosphate in the intracellular. D-glyceraldehyde-3-phosphate aldose-ketose-isomerase (EC 5.3.1.1), encoded by EAM_0111 or MetaCyc_GJAV_116_MONOMER.
- H(+) + 3-phosphonato-D-glyceroyl phosphate(4-) + NADPH <=> NADP(+) + D-glyceraldehyde 3-phosphate + phosphate in the intracellular. D-glyceraldehyde-3-phosphate:NADP+ oxidoreductase (phosphorylating) (EC 1.2.1.13, 1.2.1.59), encoded by EAM_1931 or MetaCyc_GJAV_1995_MONOMER.
- H2O + NADP(+) + acetaldehyde <=> 2 H(+) + acetate + NADPH in the intracellular. Acetaldehyde:NADP+ oxidoreductase (EC 1.2.1.3, 1.2.1.4, 1.2.1.5), encoded by EAM_2048.
- H2O + acetaldehyde + NAD(+) <=> 2 H(+) + NADH(2-) + acetate in the intracellular. Acetaldehyde:NAD+ oxidoreductase (EC 1.17.1.4, 1.2.1.18, 1.2.1.19, 1.2.1.21, 1.2.1.22, 1.2.1.24, 1.2.1.28, 1.2.1.3, 1.2.1.31, 1.2.1.32, 1.2.1.36, 1.2.1.39, 1.2.1.41, 1.2.1.46, 1.2.1.47, 1.2.1.48, 1.2.1.5, 1.2.1.69, 1.2.1.8, 1.5.1.12), encoded by EAM_2048 or MetaCyc_GJAV_3682_MONOMER or MetaCyc_GJAV_1450_MONOMER or MetaCyc_GJAV_2112_MONOMER or MetaCyc_GJAV_2559_MONOMER or MetaCyc_GJAV_3408_MONOMER or MetaCyc_GJAV_3415_MONOMER.
- diphosphate(3-) + AMP + acetyl-CoA(4-) <=> CoA + acetate + ATP in the intracellular. Acetate:CoA ligase (AMP-forming) (EC 6.2.1.1), encoded by EAM_0327 or MetaCyc_GJAV_356_MONOMER.
- CoA + acetate + ATP <=> acetyl-CoA(4-) + ADP + phosphate in the intracellular. Acetate:CoA ligase (ADP-forming) (EC 6.2.1.13), encoded by EAM_0327.
- dihydrolipoylprotein + acetyl-CoA(4-) <=> CoA + [Dihydrolipoyllysine-residue acetyltransferase] S-acetyldihydrolipoyllysine in the intracellular. acetyl-CoA:enzyme N6-(dihydrolipoyl)lysine S-acetyltransferase (EC 2.3.1.12), encoded by EAM_0748 or EAM_0747 or EAM_0749.
- H(+) + [Dihydrolipoyllysine-residue acetyltransferase] S-acetyldihydrolipoyllysine + Thiamine diphosphate <=> 2-Hydroxyethyl-ThPP + Enzyme N6-(lipoyl)lysine in the intracellular. R03270 (EC 1.2.4.1), encoded by EAM_0747 or EAM_0748 or EAM_0749.
- H(+) + H(+) + pyruvate + Thiamine diphosphate <=> CO(2) + 2-Hydroxyethyl-ThPP in the intracellular. pyruvate:thiamin diphosphate acetaldehydetransferase (decarboxylating) (EC 1.2.4.1, 2.2.1.6, 4.1.1.1), encoded by EAM_0747 or EAM_0013 or EAM_0151 or EAM_0152 or EAM_0685 or EAM_0686 or EAM_0748 or EAM_0749 or MetaCyc_GJAV_784_MONOMER or MetaCyc_GJAV_1372_MONOMER.
- CO(2) + ADP + phosphoenolpyruvate <=> ATP + oxaloacetate in the intracellular. ATP:oxaloacetate carboxy-lyase (transphosphorylating;phosphoenolpyruvate-forming) (EC 4.1.1.49), encoded by EAM_3251 or EAM_0136 or MetaCyc_GJAV_141_MONOMER or MetaCyc_GJAV_3350_MONOMER.
- H(+) + oxaloacetate + GTP <=> CO(2) + GDP(2-) + phosphoenolpyruvate in the intracellular. GTP:oxaloacetate carboxy-lyase (adding GTP;phosphoenolpyruvate-forming) (EC 4.1.1.32), encoded by EAM_0136 or EAM_3251 or MetaCyc_GJAV_141_MONOMER or MetaCyc_GJAV_3350_MONOMER.
- H(+) + CO(2) + reduced ferredoxin + acetyl-CoA(4-) <=> CoA + oxidized ferredoxin + pyruvate in the intracellular. pyruvate:ferredoxin 2-oxidoreductase (CoA-acetylating) (EC 1.2.7.-, 1.2.7.1), encoded by EAM_0747 or EAM_0748 or EAM_0749.
- pyruvate + ATP <=> H(+) + ADP + phosphoenolpyruvate in the intracellular. ATP:pyruvate 2-O-phosphotransferase (EC 2.7.1.40), encoded by EAM_1657 or EAM_1996 or EAM_2479 or EAM_1646 or MetaCyc_GJAV_1718_MONOMER or MetaCyc_GJAV_2060_MONOMER.
- H2O + phosphoenolpyruvate <=> 2-phospho-D-glycerate in the intracellular. 2-phospho-D-glycerate hydro-lyase (phosphoenolpyruvate-forming) (EC 4.2.1.11), encoded by EAM_2703 or MetaCyc_GJAV_2789_MONOMER.
- 3-phospho-D-glycerate <=> 2-phospho-D-glycerate in the intracellular. 2-Phospho-D-glycerate 2,3-phosphomutase (EC 5.4.2.1, 5.4.2.4), encoded by EAM_0636 or EAM_1194 or MetaCyc_GJAV_673_MONOMER or MetaCyc_GJAV_1250_MONOMER.
- H(+) + CO(2) + phosphoenolpyruvate + IDP <=> ITP(3-) + oxaloacetate in the intracellular. ITP:oxaloacetate carboxy-lyase (adding ITP; phosphoenolpyruvate-forming) (EC 4.1.1.32, 4.1.1.49), encoded by EAM_0136 or EAM_3251.
- H(+) + NADH(2-) + pyruvate <=> (S)-lactate + NAD(+) in the intracellular. (S)-Lactate:NAD+ oxidoreductase (EC 1.1.1.27), encoded by MetaCyc_GJAV_2558_MONOMER.
- H(+) + NADH(2-) + acetaldehyde <=> ethanol + NAD(+) in the intracellular. ethanol:NAD+ oxidoreductase (EC 1.1.1.1, 1.1.1.6, 1.1.1.71, 1.1.1.78), encoded by EAM_1064 or EAM_1900 or EAM_2212.
- H(+) + NADPH + acetaldehyde <=> ethanol + NADP(+) in the intracellular. Ethanol:NADP+ oxidoreductase (EC 1.1.1.1, 1.1.1.184, 1.1.1.191, 1.1.1.2, 1.1.1.21, 1.1.1.215, 1.1.1.263, 1.1.1.265, 1.1.1.283, 1.1.1.71, 1.1.1.72, 1.1.1.79, 1.1.1.91), encoded by EAM_1064 or EAM_1900 or EAM_2212.
- 2 H(+) + 2 ferrocytochrome c + acetaldehyde <=> 2 ferricytochrome c + ethanol in the intracellular. ethanol:cytochrome c oxidoreductase (EC 1.1.2.8), encoded by EAM_1064 or EAM_1900 or EAM_2212.
- 2 H(+) + 2 a reduced cytochrome cL + acetaldehyde <=> ethanol + 2 Cytochrome cL in the intracellular. ethanol:cytochrome c oxidoreductase (EC 1.1.2.7), encoded by EAM_1064 or EAM_1900 or EAM_2212.
- H(+) + NADH(2-) + Enzyme N6-(lipoyl)lysine <=> dihydrolipoylprotein + NAD(+) in the intracellular. enzyme N6-(dihydrolipoyl)lysine:NAD+ oxidoreductase (EC 1.8.1.4), encoded by EAM_0749 or EAM_1172 or EAM_1173 or EAM_0747 or EAM_0748.
- H(+) + D-fructofuranose 1,6-bisphosphate(4-) + ADP <=> ATP + beta-D-fructofuranose 6-phosphate(2-) in the intracellular. ATP:D-fructose-6-phosphate 1-phosphotransferase (EC 2.7.1.11), encoded by EAM_0103 or EAM_0116 or EAM_0464 or MetaCyc_GJAV_108_MONOMER.
- H2O + D-fructofuranose 1,6-bisphosphate(4-) <=> beta-D-fructofuranose 6-phosphate(2-) + phosphate in the intracellular. D-Fructose-1,6-bisphosphate 1-phosphohydrolase (EC 3.1.3.11), encoded by EAM_0116 or EAM_0464 or EAM_0103 or MetaCyc_GJAV_121_MONOMER or MetaCyc_GJAV_496_MONOMER.
- beta-D-fructofuranose 6-phosphate(2-) <=> alpha-D-glucose 6-phosphate(2-) in the intracellular. alpha-D-Glucose 6-phosphate ketol-isomerase (EC 5.3.1.9), encoded by EAM_0254 or MetaCyc_GJAV_283_MONOMER.
- 2 H(+) + alpha-D-glucose 6-phosphate(2-) + Protein histidine <=> D-glucopyranose + Protein N(pi)-phospho-L-histidine in the intracellular. Protein-N(pai)-phosphohistidine:sugar N(pai)-phosphotransferase (EC 2.7.1.69), encoded by EAM_1466 or EAM_2393.
- 2 H(+) + arbutin 6-phosphate + Protein histidine <=> hydroquinone O-beta-D-glucopyranoside + Protein N(pi)-phospho-L-histidine in the intracellular. Protein-N(pai)-phosphohistidine:sugar N(pai)-phosphotransferase (EC 2.7.1.69), encoded by EAM_2393.
- 2 H(+) + salicin-6-phosphate + Protein histidine <=> salicin + Protein N(pi)-phospho-L-histidine in the intracellular. Protein-N(pai)-phosphohistidine:sugar N(pai)-phosphotransferase (EC 2.7.1.69), encoded by EAM_2393.
- alpha-D-glucose 6-phosphate(2-) <=> alpha-D-glucose 1-phosphate(2-) in the intracellular. alpha-D-Glucose 1-phosphate 1,6-phosphomutase (EC 5.4.2.10, 5.4.2.2, 5.4.2.5, 5.4.2.6, 5.4.2.8), encoded by EAM_1156 or MetaCyc_GJAV_1208_MONOMER.
- H2O + alpha-D-glucose 1-phosphate(2-) <=> phosphate + alpha-D-glucose in the intracellular. alpha-D-glucose-1-phosphate phosphohydrolase (EC 3.1.3.10), encoded by EAM_1391.
- beta-D-glucose <=> alpha-D-glucose in the intracellular. D-glucose 1-epimerase (EC 5.1.3.3), encoded by EAM_1195 or MetaCyc_GJAV_1251_MONOMER or MetaCyc_GJAV_1996_MONOMER.
- H(+) + alpha-D-glucose 6-phosphate(2-) + ADP <=> ATP + alpha-D-glucose in the intracellular. ATP:alpha-D-glucose 6-phosphotransferase (EC 2.7.1.1, 2.7.1.2), encoded by EAM_2374.
- H2O + alpha-D-glucose 6-phosphate(2-) <=> phosphate + alpha-D-glucose in the intracellular. alpha-D-Glucose 6-phosphate phosphohydrolase (EC 3.1.3.9), encoded by EAM_2374.
- an oligophosphate + alpha-D-glucose <=> an oligophosphate + alpha-D-glucose 6-phosphate(2-) in the intracellular. Polyphosphate:D-glucose 6-phosphotransferase (EC 2.7.1.63), encoded by EAM_2374.
- beta-D-glucose + an oligophosphate <=> an oligophosphate + beta-D-glucose 6-phosphate(2-) in the intracellular. Polyphosphate:D-glucose 6-phosphotransferase (EC 2.7.1.63), encoded by EAM_2374.
- beta-D-fructofuranose 6-phosphate(2-) <=> beta-D-glucose 6-phosphate(2-) in the intracellular. D-glucose-6-phosphate aldose-ketose-isomerase (EC 5.3.1.9), encoded by EAM_0254 or MetaCyc_GJAV_283_MONOMER.
- H(+) + beta-D-glucose 6-phosphate(2-) + ADP <=> beta-D-glucose + ATP in the intracellular. ATP:beta-D-glucose 6-phosphotransferase (EC 2.7.1.1, 2.7.1.2), encoded by EAM_2374 or MetaCyc_GJAV_2445_MONOMER.
- H(+) + AMP + beta-D-glucose 6-phosphate(2-) <=> beta-D-glucose + ADP in the intracellular. ADP:D-glucose 6-phosphotransferase (EC 2.7.1.147), encoded by EAM_2374.
- alpha-D-glucose 6-phosphate(2-) <=> beta-D-glucose 6-phosphate(2-) in the intracellular. alpha-D-Glucose 6-phosphate ketol-isomerase (EC 5.1.3.15, 5.3.1.9), encoded by EAM_0254 or EAM_1932.
- H2O + arbutin 6-phosphate <=> hydroquinone + beta-D-glucose 6-phosphate(2-) in the intracellular. Arbutin 6-phosphate glucohydrolase (EC 3.2.1.86), encoded by EAM_2933 or EAM_2934 or MetaCyc_GJAV_3024_MONOMER.
- H2O + salicin-6-phosphate <=> salicyl alcohol + beta-D-glucose 6-phosphate(2-) in the intracellular. Salicin 6-phosphate glucohydrolase (EC 3.2.1.86), encoded by EAM_2933 or EAM_2934 or MetaCyc_GJAV_3024_MONOMER.
- H(+) + AMP + alpha-D-glucose 6-phosphate(2-) <=> ADP + alpha-D-glucose in the intracellular. ADP:D-glucose 6-phosphotransferase (EC 2.7.1.147), encoded by EAM_2374.
- alpha-D-glucose 1,6-bisphosphate(4-) + alpha-D-glucose <=> 2 alpha-D-glucose 1-phosphate(2-) in the intracellular. D-Glucose-1-phosphate:D-glucose-1-phosphate 6-phosphotransferase (EC 2.7.1.41), encoded by EAM_1391.
- H(+) + AMP + D-fructofuranose 1,6-bisphosphate(4-) <=> ADP + beta-D-fructofuranose 6-phosphate(2-) in the intracellular. ADP:D-fructose-6-phosphate 1-phosphotransferase (EC 2.7.1.146), encoded by EAM_0103 or EAM_0116 or EAM_0464.
- 3-phosphonato-D-glyceroyl phosphate(4-) + ADP <=> 3-phospho-D-glycerate + ATP in the intracellular. ATP:3-phospho-D-glycerate 1-phosphotransferase (EC 2.7.2.3), encoded by EAM_2812 or MetaCyc_GJAV_2901_MONOMER.

Genes: EAM_2811, MetaCyc_GJAV_929_MONOMER, EAM_2048, MetaCyc_GJAV_3682_MONOMER, MetaCyc_GJAV_1450_MONOMER, MetaCyc_GJAV_2112_MONOMER, MetaCyc_GJAV_2559_MONOMER, MetaCyc_GJAV_3408_MONOMER, MetaCyc_GJAV_3415_MONOMER, EAM_1064, EAM_1900, EAM_2212, EAM_0747, EAM_0013, EAM_0151, EAM_0152, EAM_0685, EAM_0686, EAM_0748, EAM_0749, MetaCyc_GJAV_784_MONOMER, MetaCyc_GJAV_1372_MONOMER, EAM_1657, EAM_1996, EAM_2479, EAM_1646, MetaCyc_GJAV_1718_MONOMER, MetaCyc_GJAV_2060_MONOMER, EAM_2703, MetaCyc_GJAV_2789_MONOMER, EAM_0636, EAM_1194, MetaCyc_GJAV_673_MONOMER, MetaCyc_GJAV_1250_MONOMER, EAM_1931, MetaCyc_GJAV_1995_MONOMER, EAM_0111, MetaCyc_GJAV_116_MONOMER, EAM_0103, EAM_0116, EAM_0464, MetaCyc_GJAV_108_MONOMER, MetaCyc_GJAV_121_MONOMER, MetaCyc_GJAV_496_MONOMER, EAM_1466, EAM_2393, EAM_0254, MetaCyc_GJAV_283_MONOMER, EAM_1156, MetaCyc_GJAV_1208_MONOMER, EAM_2374, MetaCyc_GJAV_2445_MONOMER, EAM_1932, EAM_1195, MetaCyc_GJAV_1251_MONOMER, MetaCyc_GJAV_1996_MONOMER, EAM_1391, EAM_1172, EAM_1173, EAM_2812, MetaCyc_GJAV_2901_MONOMER, EAM_2933, EAM_2934, MetaCyc_GJAV_3024_MONOMER, EAM_3251, EAM_0136, MetaCyc_GJAV_141_MONOMER, MetaCyc_GJAV_3350_MONOMER, EAM_0327, MetaCyc_GJAV_356_MONOMER, MetaCyc_GJAV_2558_MONOMER

Subsystem: Glycolysis / Gluconeogenesis